Path2Models BMID000000141460: N-Glycan biosynthesis
Organism: Methanobacterium sp. (strain SWAN-1)
1 reaction and 2 genes.
The model assigns no subsystems; reactions are grouped by the KEGG pathway of their KEGG reaction, so a group may be only a fragment of its pathway. Arrows are two-way because the pipeline did not curate directions.

reaction | equation | compartment | EC | gene rule | PMID
R05976_c | Dolichyl diphosphate + MNXM9288 <-> Protein asparagine + MNXM9308 | intracellular | 2.4.99.18 | MSWAN_RS07530 or MSWAN_RS09150 | -

Genes: MSWAN_RS07530, MSWAN_RS09150